One subsystem of AGORA2 Escherichia coli P0304816 9, a genome-scale metabolic model of Escherichia coli P0304816 9, version 2.01: 28 reactions and 21 genes.

reaction | equation | compartment | EC | gene rule | PMID
5-dehydro-D-gluconate reductase | 5-Dehydro-D-gluconate + H+ + NADPH ⇌ D-gluconate + NADP+ | cytosol | 1.1.1.69 | - | -
gluconokinase | ATP + D-gluconate → 6-Phospho-D-gluconate + ADP + H+ | cytosol | 2.7.1.12 | ECP03048169_RS18620 | -
6-phosphogluconate dehydratase | 6-Phospho-D-gluconate → 2-Dehydro-3-deoxy-D-gluconate 6-phosphate + H2O | cytosol | 4.2.1.12 | 1116185.3.2042_2.peg | -
2-dehydro-3-deoxy-phosphogluconate aldolase | 2-Dehydro-3-deoxy-D-gluconate 6-phosphate → Glyceraldehyde 3-phosphate + Pyruvate | cytosol | 4.1.2.14 | - | -
2-Deoxy-D-ribose-5-phosphate acetaldehyde-lyase | 2-deoxy-D-ribose 5-phosphate(2-) ⇌ Acetaldehyde + Glyceraldehyde 3-phosphate | cytosol | 4.1.2.4 | ECP03048169_RS24335 | -
Transaldolase | Glyceraldehyde 3-phosphate + Sedoheptulose 7-phosphate ⇌ D-Erythrose 4-phosphate + D-Fructose 6-phosphate | cytosol | 2.2.1.2 | 1116185.3.2612_41.peg or 1116185.3.4805_41.peg | -
Sedoheptulose 1,7-bisphosphate D-glyceraldehyde-3-phosphate-lyase | Sedoheptulose 1,7-bisphosphate ⇌ Dihydroxyacetone phosphate + D-Erythrose 4-phosphate | cytosol | 4.1.2.13 | ECP03048169_RS16025 or ECP03048169_RS11615 | -
Transketolase | D-Erythrose 4-phosphate + D-xylulose 5-phosphate(2-) ⇌ D-Fructose 6-phosphate + Glyceraldehyde 3-phosphate | cytosol | 2.2.1.1 | 1116185.3.2613_42.peg or 1116185.3.3153_42.peg | -
Transketolase | alpha-D-Ribose 5-phosphate + D-xylulose 5-phosphate(2-) ⇌ Glyceraldehyde 3-phosphate + Sedoheptulose 7-phosphate | cytosol | 2.2.1.1 | 1116185.3.2613_42.peg or 1116185.3.3153_42.peg | -
ATPSedoheptulose 7-phosphate 1-phosphotransferase | ATP + Sedoheptulose 7-phosphate → ADP + H+ + Sedoheptulose 1,7-bisphosphate | cytosol | 2.7.1.11 | ECP03048169_RS21510 | -
Phosphogluconate Dehydrogenase | 6-Phospho-D-gluconate + NADP+ → CO2 + NADPH + D-ribulose 5-phosphate(2-) | cytosol | 1.1.1.351, 1.1.1.44 | 1116185.3.2209_18.peg | -
Ribulose 5-Phosphate 3-Epimerase | D-ribulose 5-phosphate(2-) ⇌ D-xylulose 5-phosphate(2-) | cytosol | 5.1.3.1 | ECP03048169_RS18345 | -
Ribose-5-Phosphate Isomerase | alpha-D-Ribose 5-phosphate ⇌ D-ribulose 5-phosphate(2-) | cytosol | 5.3.1.6 | 1116185.3.4410_40.peg | -
Deoxyribokinase | ATP + 2-deoxy-D-ribose → 2-deoxy-D-ribose 5-phosphate(2-) + ADP + H+ | cytosol | 2.7.1.15 | ECP03048169_RS20640 | -
2-Deoxy-D-Ribose 1-Phosphate 1, 5-Phosphomutase Ec:5.4.2.7 | 2-Deoxy-D-ribose 1-phosphate ⇌ 2-deoxy-D-ribose 5-phosphate(2-) | cytosol | 5.4.2.7 | ECP03048169_RS24345 | -
beta-D-Glucose-6-phosphateNADP+ 1-oxoreductase | beta-D-glucose 6-phosphate + NADP+ ⇌ 6-phospho-D-glucono-1,5-lactone + H+ + NADPH | cytosol | 1.1.1.49 | 1116185.3.2043_46.peg | -
6-Phosphogluconolactonase | 6-phospho-D-glucono-1,5-lactone + H2O → 6-Phospho-D-gluconate + H+ | cytosol | 3.1.1.31 | 1116185.3.892_32.peg | -
glucose 6-phosphate dehydrogenase | D-Glucose 6-phosphate + NADP+ → 6-phospho-D-glucono-1,5-lactone + H+ + NADPH | cytosol | - | 1116185.3.2043_46.peg | -
Glucose dehydrogenase (ubiquinone-8 as acceptor), periplasmatic | D-glucose [periplasm] + H2O [periplasm] + Ubiquinone-8 [cytosol] → D-gluconate [periplasm] + H+ [periplasm] + Ubiquinol-8 [cytosol] | several | - | - | -
beta-D-Glucose:quinone 1-oxoreductase (menaquinone) | beta D-glucose + Menaquinone 8 ⇌ Gluconolactone + Menaquinol 8 | cytosol | - | 1116185.3.105_17.peg | -
beta-D-Glucose:quinone 1-oxoreductase (ubiquinone), irreversible | beta D-glucose + Ubiquinone-8 → Gluconolactone + Ubiquinol-8 | cytosol | - | 1116185.3.105_17.peg | -
L-idonate 5-dehydrogenase | 5-Dehydro-D-gluconate + H+ + NADH ⇌ L-Idonate + NAD+ | cytosol | 1.1.1.264 | - | -
Phosphopentomutase | alpha-D-Ribose 1-phosphate ⇌ alpha-D-Ribose 5-phosphate | cytosol | 5.4.2.-, 5.4.2.2, 5.4.2.7 | ECP03048169_RS24345 | -
Phosphoribosylpyrophosphate Synthetase | ATP + alpha-D-Ribose 5-phosphate ⇌ AMP + H+ + 5-Phospho-alpha-D-ribose 1-diphosphate | cytosol | 2.7.6.1 | ECP03048169_RS07400 | -
Ribokinase | ATP + D-ribose → ADP + H+ + alpha-D-Ribose 5-phosphate | cytosol | 2.7.1.15 | ECP03048169_RS20640 | -
D-Ribulokinase | ATP + D-ribulose → ADP + H+ + D-ribulose 5-phosphate(2-) | cytosol | 2.7.1.47 | ECP03048169_RS00215 | -
L-ribulokinase (L-ribulose) | ATP + L-Ribulose → ADP + H+ + L-Ribulose 5-phosphate | cytosol | 2.7.1.16 | ECP03048169_RS00215 | -
Xylulokinase | ATP + D-xylulose → ADP + H+ + D-xylulose 5-phosphate(2-) | cytosol | 2.7.1.17 | ECP03048169_RS19620 | -

Genes: ECP03048169_RS20640, ECP03048169_RS24335, 1116185.3.2042_2.peg, ECP03048169_RS16025, ECP03048169_RS11615, 1116185.3.2043_46.peg, 1116185.3.2209_18.peg, ECP03048169_RS18620, 1116185.3.105_17.peg, ECP03048169_RS21510, 1116185.3.892_32.peg, ECP03048169_RS24345, ECP03048169_RS07400, ECP03048169_RS00215, ECP03048169_RS18345, 1116185.3.4410_40.peg, 1116185.3.2612_41.peg, 1116185.3.4805_41.peg, 1116185.3.2613_42.peg, 1116185.3.3153_42.peg, ECP03048169_RS19620

Subsystem: Pentose phosphate pathway